# Biosynthesis of cofactors - Sporosarcina sp. ANT_H38
KEGG pathway spoh01240
Organism: Sporosarcina sp. ANT_H38 (Prokaryotes > Bacteria > Bacilli > Sporosarcina)
Derived from the reference map by orthology, which does not show that the pathway is active here.
Only part of this genome's gene assignments is listed here.
Class: Pathway map

Heme biosynthesis, bacteria, glutamyl-tRNA => coproporphyrin III => heme (module M00926, complete in this genome):
1. L-Glutamyl-tRNA(Glu) => (S)-4-Amino-5-oxopentanoate. L-Glutamyl-tRNA(Glu) + NADPH + H+ <=> (S)-4-Amino-5-oxopentanoate + tRNA(Glu) + NADP+ (R04109, EC 1.2.1.70). Catalysed by glutamyl-tRNA reductase: hemA (GGGNBK_14760).
2. (S)-4-Amino-5-oxopentanoate => 5-Aminolevulinate. 5-Aminolevulinate <=> (S)-4-Amino-5-oxopentanoate (R02272, EC 5.4.3.8). Catalysed by glutamate-1-semialdehyde 2,1-aminomutase: hemL (GGGNBK_14735), hemL (GGGNBK_20340).
3. 5-Aminolevulinate => Porphobilinogen. 2 5-Aminolevulinate <=> Porphobilinogen + 2 H2O (R00036, EC 4.2.1.24). Catalysed by porphobilinogen synthase: hemB (GGGNBK_14740).
4. Porphobilinogen => Hydroxymethylbilane. 4 Porphobilinogen + H2O <=> Hydroxymethylbilane + 4 Ammonia (R00084, EC 2.5.1.61). Catalysed by hydroxymethylbilane synthase: hemC (GGGNBK_14750).
5. Hydroxymethylbilane => Uroporphyrinogen III. Hydroxymethylbilane <=> Uroporphyrinogen III + H2O (R03165, EC 4.2.1.75). Catalysed by uroporphyrinogen-III synthase: hemD (GGGNBK_14745).
6. Uroporphyrinogen III => Coproporphyrinogen III. Uroporphyrinogen III <=> Coproporphyrinogen III + 4 CO2 (R03197, EC 4.1.1.37). Catalysed by uroporphyrinogen decarboxylase: hemE (GGGNBK_06080).
7. Coproporphyrinogen III => Coproporphyrin III. Coproporphyrinogen III + 3 Oxygen <=> Coproporphyrin III + 3 Hydrogen peroxide (R04178, EC 1.3.3.15). Catalysed by protoporphyrinogen/coproporphyrinogen III oxidase: hemY (GGGNBK_06090).
8. Coproporphyrin III => Fe-coproporphyrin III. Fe-coproporphyrin III + 2 H+ <=> Coproporphyrin III + Fe2+ (R11329, EC 4.99.1.9). Catalysed by protoporphyrin/coproporphyrin ferrochelatase: hemH (GGGNBK_06085).
9. Fe-coproporphyrin III => Heme. Fe-coproporphyrin III + 2 Hydrogen peroxide <=> Heme + 2 CO2 + 4 H2O (R11522, EC 1.3.98.5). Catalysed by hydrogen peroxide-dependent heme synthase: hemQ (GGGNBK_03500).

Riboflavin biosynthesis, plants and bacteria, GTP => riboflavin/FMN/FAD (module M00125, complete in this genome):
1. GTP => 2,5-Diamino-6-(5-phospho-D-ribosylamino)pyrimidin-4(3H)-one. GTP + 4 H2O <=> Formate + 2,5-Diamino-6-(5-phospho-D-ribosylamino)pyrimidin-4(3H)-one + 2 Orthophosphate (R00425, EC 3.5.4.25). Catalysed by 3,4-dihydroxy 2-butanone 4-phosphate synthase / GTP cyclohydrolase II: ribA (GGGNBK_16525).
2. 2,5-Diamino-6-(5-phospho-D-ribosylamino)pyrimidin-4(3H)-one => 5-Amino-6-(5'-phosphoribosylamino)uracil. 2,5-Diamino-6-(5-phospho-D-ribosylamino)pyrimidin-4(3H)-one + H2O <=> 5-Amino-6-(5'-phosphoribosylamino)uracil + Ammonia (R03459, EC 3.5.4.26). Catalysed by diaminohydroxyphosphoribosylaminopyrimidine deaminase / 5-amino-6-(5-phosphoribosylamino)uracil reductase: ribD (GGGNBK_16535).
3. 5-Amino-6-(5'-phosphoribosylamino)uracil => 5-Amino-6-(5'-phospho-D-ribitylamino)uracil. 5-Amino-6-(5'-phospho-D-ribitylamino)uracil + NADP+ <=> 5-Amino-6-(5'-phosphoribosylamino)uracil + NADPH + H+ (R03458, EC 1.1.1.193). Catalysed by diaminohydroxyphosphoribosylaminopyrimidine deaminase / 5-amino-6-(5-phosphoribosylamino)uracil reductase: ribD.
4. 5-Amino-6-(5'-phospho-D-ribitylamino)uracil => 5-Amino-6-(1-D-ribitylamino)uracil. 5-Amino-6-(5'-phospho-D-ribitylamino)uracil + H2O <=> 5-Amino-6-(1-D-ribitylamino)uracil + Orthophosphate (R07280, EC 3.1.3.104). Catalysed by 5-amino-6-(5-phospho-D-ribitylamino)uracil phosphatase: cof (GGGNBK_06545).
5. New starting compound: D-Ribulose 5-phosphate => L-3,4-Dihydroxybutan-2-one 4-phosphate. D-Ribulose 5-phosphate <=> L-3,4-Dihydroxybutan-2-one 4-phosphate + Formate (R07281, EC 4.1.99.12). Catalysed by 3,4-dihydroxy 2-butanone 4-phosphate synthase / GTP cyclohydrolase II: ribA.
6. 5-Amino-6-(1-D-ribitylamino)uracil + L-3,4-Dihydroxybutan-2-one 4-phosphate => 6,7-Dimethyl-8-(D-ribityl)lumazine. 5-Amino-6-(1-D-ribitylamino)uracil + L-3,4-Dihydroxybutan-2-one 4-phosphate <=> 6,7-Dimethyl-8-(D-ribityl)lumazine + 2 H2O + Orthophosphate (R04457, EC 2.5.1.78). Catalysed by 6,7-dimethyl-8-ribityllumazine synthase: ribE (GGGNBK_16520).
7. 6,7-Dimethyl-8-(D-ribityl)lumazine => Riboflavin. 2 6,7-Dimethyl-8-(D-ribityl)lumazine <=> Riboflavin + 5-Amino-6-(1-D-ribitylamino)uracil (R00066, EC 2.5.1.9). Catalysed by riboflavin synthase: ribE (GGGNBK_16530).
8. Riboflavin => FMN. Reaction R00549.
9. FMN => FAD. Reaction R00161.

Pyrimidine ribonucleotide biosynthesis, UMP => UDP/UTP,CDP/CTP (module M00052, complete in this genome):
1. UMP <=> UDP. ATP + UMP <=> ADP + UDP (R00158, EC 2.7.4.22). Catalysed by uridylate kinase: pyrH (GGGNBK_07985).
2. UDP <=> UTP. ATP + UDP <=> ADP + UTP (R00156, EC 2.7.4.6). Catalysed by nucleoside-diphosphate kinase: ndk (GGGNBK_09945).
3. UTP => CTP. ATP + UTP + Ammonia <=> ADP + Orthophosphate + CTP (R00571, EC 6.3.4.2). Catalysed by CTP synthase: pyrG (GGGNBK_03690). Alternatively: ATP + UTP + L-Glutamine + H2O <=> ADP + Orthophosphate + CTP + L-Glutamate (R00573, EC 6.3.4.2). Catalysed by CTP synthase: pyrG.
4. CTP <=> CDP. ATP + CDP <=> ADP + CTP (R00570, EC 2.7.4.6). Catalysed by nucleoside-diphosphate kinase: ndk.

C1-unit interconversion, prokaryotes (module M00140, complete in this genome):
1. Tetrahydrofolate => 5,10-Methylenetetrahydrofolate. 5,10-Methylenetetrahydrofolate + Glycine + H2O <=> Tetrahydrofolate + L-Serine (R00945, EC 2.1.2.1). Catalysed by glycine hydroxymethyltransferase: glyA (GGGNBK_03785).
2. 5,10-Methylenetetrahydrofolate <=> 5,10-Methenyltetrahydrofolate. 5,10-Methylenetetrahydrofolate + NADP+ <=> 5,10-Methenyltetrahydrofolate + NADPH (R01220, EC 1.5.1.5). Catalysed by methylenetetrahydrofolate dehydrogenase (NADP+) / methenyltetrahydrofolate cyclohydrolase: folD (GGGNBK_10615).
3. 5,10-Methenyltetrahydrofolate <=> 10-Formyltetrahydrofolate. 5,10-Methenyltetrahydrofolate + H2O <=> 10-Formyltetrahydrofolate + H+ (R01655, EC 3.5.4.9). Catalysed by methylenetetrahydrofolate dehydrogenase (NADP+) / methenyltetrahydrofolate cyclohydrolase: folD.
4. 10-Formyltetrahydrofolate => Tetrahydrofolate. Tetrahydrofolate + Formate + ATP <=> ADP + Orthophosphate + 10-Formyltetrahydrofolate (R00943, EC 6.3.4.3). Catalysed by formate--tetrahydrofolate ligase: mIS1 (GGGNBK_15530).

Pantothenate biosynthesis, valine/L-aspartate => pantothenate (module M00119, complete in this genome):
1. L-Valine <=> 3-Methyl-2-oxobutanoic acid. L-Valine + 2-Oxoglutarate <=> 3-Methyl-2-oxobutanoic acid + L-Glutamate (R01214, EC 2.6.1.42). Catalysed by branched-chain amino acid aminotransferase: ilvE (GGGNBK_17085).
2. 3-Methyl-2-oxobutanoic acid => 2-Dehydropantoate. 5,10-Methylenetetrahydrofolate + 3-Methyl-2-oxobutanoic acid + H2O <=> Tetrahydrofolate + 2-Dehydropantoate (R01226, EC 2.1.2.11). Catalysed by 3-methyl-2-oxobutanoate hydroxymethyltransferase: panB (GGGNBK_10055).
3. 2-Dehydropantoate => (R)-Pantoate. Reaction R02472.
4. New starting compound: L-Aspartate => beta-Alanine. L-Aspartate <=> beta-Alanine + CO2 (R00489, EC 4.1.1.11). Catalysed by aspartate 1-decarboxylase: panD (GGGNBK_10065).
5. (R)-Pantoate + beta-Alanine => Pantothenate. ATP + (R)-Pantoate + beta-Alanine <=> AMP + Diphosphate + Pantothenate (R02473, EC 6.3.2.1). Catalysed by pantoate--beta-alanine ligase: panC (GGGNBK_10060).

Coenzyme A biosynthesis, pantothenate => CoA (module M00120, complete in this genome):
1. Pantothenate => D-4'-Phosphopantothenate. ATP + Pantothenate <=> ADP + D-4'-Phosphopantothenate (R03018, EC 2.7.1.33). Catalysed by type III pantothenate kinase: coaX (GGGNBK_01915).
2. D-4'-Phosphopantothenate => (R)-4'-Phosphopantothenoyl-L-cysteine. Reaction R04230 or R04231.
3. (R)-4'-Phosphopantothenoyl-L-cysteine => Pantetheine 4'-phosphate. Reaction R03269.
4. Pantetheine 4'-phosphate => Dephospho-CoA. ATP + Pantetheine 4'-phosphate <=> Diphosphate + Dephospho-CoA (R03035, EC 2.7.7.3). Catalysed by pantetheine-phosphate adenylyltransferase: coaD (GGGNBK_07230).
5. Dephospho-CoA => CoA. ATP + Dephospho-CoA <=> ADP + CoA (R00130, EC 2.7.1.24). Catalysed by dephospho-CoA kinase: coaE (GGGNBK_15635).

Lipoic acid biosynthesis, animals and bacteria, octanoyl-ACP => dihydrolipoyl-H => dihydrolipoyl-E2 (module M00883, complete in this genome):
1. Octanoyl-[acp] => [Glycine cleavage system H]-N6-octanoyl-L-lysine. Octanoyl-[acp] + Glycine cleavage system H <=> [Glycine cleavage system H]-N6-octanoyl-L-lysine + Acyl-carrier protein (R12428, EC 2.3.1.181). Catalysed by lipoyl(octanoyl) transferase: lplA (GGGNBK_10540).
2. [Glycine cleavage system H]-N6-octanoyl-L-lysine => Dihydrolipoylprotein. [Glycine cleavage system H]-N6-octanoyl-L-lysine + [Fe-S] cluster scaffold protein carrying a [4Fe-4S]2+ cluster + 2 S-Adenosyl-L-methionine + 2 Reduced [2Fe-2S] ferredoxin + 8 H+ <=> Dihydrolipoylprotein + [Fe-S] cluster scaffold protein + 2 Hydrogen sulfide + 4 Fe2+ + 2 L-Methionine + 2 5'-Deoxyadenosine + 2 Oxidized [2Fe-2S] ferredoxin (R12424, EC 2.8.1.8). Catalysed by lipoyl synthase: lipA (GGGNBK_18735).
3. Dihydrolipoylprotein => Enzyme N6-(dihydrolipoyl)lysine. Reaction R12432.

Heme biosynthesis, plants and bacteria, glutamate => heme (module M00121, partly present):
1. L-Glutamate => L-Glutamyl-tRNA(Glu). tRNA(Glu) + L-Glutamate + ATP <=> L-Glutamyl-tRNA(Glu) + Diphosphate + AMP (R05578, EC 6.1.1.24). Catalysed by nondiscriminating glutamyl-tRNA synthetase: gltX (GGGNBK_00075).
2. L-Glutamyl-tRNA(Glu) => (S)-4-Amino-5-oxopentanoate. Reaction R04109 (hemA), as in step 1 of module M00926.
3. (S)-4-Amino-5-oxopentanoate => 5-Aminolevulinate. Reaction R02272 (hemL), as in step 2 of module M00926.
4. 5-Aminolevulinate => Porphobilinogen. Reaction R00036 (hemB), as in step 3 of module M00926.
5. Porphobilinogen => Hydroxymethylbilane. Reaction R00084 (hemC), as in step 4 of module M00926.
6. Hydroxymethylbilane => Uroporphyrinogen III. Reaction R03165 (hemD), as in step 5 of module M00926.
7. Uroporphyrinogen III => Coproporphyrinogen III. Reaction R03197 (hemE), as in step 6 of module M00926.
8. Coproporphyrinogen III => Protoporphyrinogen IX. Coproporphyrinogen III + 2 S-Adenosyl-L-methionine <=> Protoporphyrinogen IX + 2 CO2 + 2 L-Methionine + 2 5'-Deoxyadenosine (R06895, EC 1.3.98.3). Catalysed by oxygen-independent coproporphyrinogen III oxidase: hemW (GGGNBK_14170), hemN (GGGNBK_20045).
9. Protoporphyrinogen IX => Protoporphyrin. Protoporphyrinogen IX + 3 Oxygen <=> Protoporphyrin + 3 Hydrogen peroxide (R03222, EC 1.3.3.4). Catalysed by protoporphyrinogen/coproporphyrinogen III oxidase: hemY.
10. Protoporphyrin => Heme. Protoporphyrin + Fe2+ <=> Heme + 2 H+ (R00310, EC 4.98.1.1). Catalysed by protoporphyrin/coproporphyrin ferrochelatase: hemH.

Menaquinone biosynthesis, chorismate (+ polyprenyl-PP) => menaquinol (module M00116, partly present):
1. Chorismate <=> Isochorismate (R01717, EC 5.4.4.2). Catalysed by menaquinone-specific isochorismate synthase: menF (GGGNBK_17815).
2. Isochorismate => 2-Succinyl-5-enolpyruvyl-6-hydroxy-3-cyclohexene-1-carboxylate. Isochorismate + 2-Oxoglutarate <=> 2-Succinyl-5-enolpyruvyl-6-hydroxy-3-cyclohexene-1-carboxylate + CO2 (R08165, EC 2.2.1.9). Catalysed by 2-succinyl-5-enolpyruvyl-6-hydroxy-3-cyclohexene-1-carboxylate synthase: menD (GGGNBK_17810).
3. 2-Succinyl-5-enolpyruvyl-6-hydroxy-3-cyclohexene-1-carboxylate => (1R,6R)-6-Hydroxy-2-succinylcyclohexa-2,4-diene-1-carboxylate. 2-Succinyl-5-enolpyruvyl-6-hydroxy-3-cyclohexene-1-carboxylate <=> (1R,6R)-6-Hydroxy-2-succinylcyclohexa-2,4-diene-1-carboxylate + Pyruvate (R08166, EC 4.2.99.20). Catalysed by 2-succinyl-6-hydroxy-2,4-cyclohexadiene-1-carboxylate synthase: menH (GGGNBK_17805).
4. (1R,6R)-6-Hydroxy-2-succinylcyclohexa-2,4-diene-1-carboxylate => 2-Succinylbenzoate. 2-Succinylbenzoate + H2O <=> (1R,6R)-6-Hydroxy-2-succinylcyclohexa-2,4-diene-1-carboxylate (R04031, EC 4.2.1.113). Catalysed by o-succinylbenzoate synthase: menC (GGGNBK_13995).
5. 2-Succinylbenzoate => 2-Succinylbenzoyl-CoA. ATP + 2-Succinylbenzoate + CoA <=> AMP + Diphosphate + 2-Succinylbenzoyl-CoA (R04030, EC 6.2.1.26). Catalysed by o-succinylbenzoate---CoA ligase: GGGNBK_17790.
6. 2-Succinylbenzoyl-CoA => 1,4-Dihydroxy-2-naphthoyl-CoA. 2-Succinylbenzoyl-CoA <=> 1,4-Dihydroxy-2-naphthoyl-CoA + H2O (R07263, EC 4.1.3.36). Catalysed by naphthoate synthase: menB (GGGNBK_17800).
7. 1,4-Dihydroxy-2-naphthoyl-CoA => 1,4-Dihydroxy-2-naphthoate. Reaction R07262.
8. 1,4-Dihydroxy-2-naphthoate + all-trans-Polyprenyl diphosphate => Demethylmenaquinol. all-trans-Polyprenyl diphosphate + 1,4-Dihydroxy-2-naphthoate <=> Demethylmenaquinol + Diphosphate + CO2 (R10757, EC 2.5.1.74). Catalysed by 1,4-dihydroxy-2-naphthoate polyprenyltransferase: menA (GGGNBK_17820).
9. Demethylmenaquinol => Menaquinol. Demethylmenaquinol + S-Adenosyl-L-methionine <=> Menaquinol + S-Adenosyl-L-homocysteine (R09736, EC 2.1.1.163). Catalysed by demethylmenaquinone methyltransferase / 2-methoxy-6-polyprenyl-1,4-benzoquinol methylase: ubiE (GGGNBK_09935).

Cobalamin biosynthesis, cobyrinate a,c-diamide => cobalamin (module M00122, partly present):
1. Cob(II)yrinate a,c diamide => Adenosyl cobyrinate a,c diamide. 2 ATP + 2 Cob(II)yrinate a,c diamide + [Reduced NADPH---hemoprotein reductase] <=> 2 Triphosphate + 2 Adenosyl cobyrinate a,c diamide + [Oxidized NADPH---hemoprotein reductase] (R12184, EC 2.5.1.17). Catalysed by cob(I)alamin adenosyltransferase: pduO (GGGNBK_03615).
2. Adenosyl cobyrinate a,c diamide => Adenosyl cobyrinate hexaamide. Adenosyl cobyrinate a,c diamide + 4 L-Glutamine + 4 ATP + 4 H2O <=> Adenosyl cobyrinate hexaamide + 4 L-Glutamate + 4 Orthophosphate + 4 ADP (R05225, EC 6.3.5.10). Catalysed by adenosylcobyric acid synthase: cobQ (GGGNBK_03595).
3. Adenosyl cobyrinate hexaamide => Adenosyl cobinamide. ATP + Adenosyl cobyrinate hexaamide + (R)-1-Aminopropan-2-ol <=> ADP + Orthophosphate + Adenosyl cobinamide (R07302, EC 6.3.1.10). Catalysed by adenosylcobinamide-phosphate synthase: cbiB (GGGNBK_03580).
4. Adenosyl cobinamide => Adenosyl cobinamide phosphate. Adenosyl cobinamide + ATP <=> Adenosyl cobinamide phosphate + ADP (R05221, EC 2.7.1.156). Catalysed by adenosylcobinamide kinase / adenosylcobinamide-phosphate guanylyltransferase: cobU (GGGNBK_03590). Alternatively: Adenosyl cobinamide + GTP <=> Adenosyl cobinamide phosphate + GDP (R06558, EC 2.7.1.156). Catalysed by adenosylcobinamide kinase / adenosylcobinamide-phosphate guanylyltransferase: cobU.
- Alternative to steps 3-4: Adenosyl cobyrinate hexaamide => Adenosyl cobinamide phosphate. Adenosyl cobyrinate hexaamide + D-1-Aminopropan-2-ol O-phosphate + ATP <=> Adenosyl cobinamide phosphate + ADP + Orthophosphate (R06529, EC 6.3.1.10). Catalysed by adenosylcobinamide-phosphate synthase: cbiB.
5. Adenosyl cobinamide phosphate => Adenosine-GDP-cobinamide. Adenosyl cobinamide phosphate + GTP <=> Adenosine-GDP-cobinamide + Diphosphate (R05222, EC 2.7.7.62). Catalysed by adenosylcobinamide kinase / adenosylcobinamide-phosphate guanylyltransferase: cobU.
6. New starting compound: Dimethylbenzimidazole => N1-(5-Phospho-alpha-D-ribosyl)-5,6-dimethylbenzimidazole. Reaction R04148.
7. N1-(5-Phospho-alpha-D-ribosyl)-5,6-dimethylbenzimidazole => alpha-Ribazole. Reaction R04594.
8. Adenosine-GDP-cobinamide + alpha-Ribazole => Cobamide coenzyme. Cobamide coenzyme + GMP <=> Adenosine-GDP-cobinamide + alpha-Ribazole (R05223, EC 2.7.8.26). Catalysed by adenosylcobinamide-GDP ribazoletransferase: cobS (GGGNBK_03600).

Siroheme biosynthesis, glutamyl-tRNA => siroheme (module M00846, partly present):
1. L-Glutamyl-tRNA(Glu) => (S)-4-Amino-5-oxopentanoate. Reaction R04109 (hemA), as in step 1 of module M00926.
2. (S)-4-Amino-5-oxopentanoate => 5-Aminolevulinate. Reaction R02272 (hemL), as in step 2 of module M00926.
3. 5-Aminolevulinate => Porphobilinogen. Reaction R00036 (hemB), as in step 3 of module M00926.
4. Porphobilinogen => Hydroxymethylbilane. Reaction R00084 (hemC), as in step 4 of module M00926.
5. Hydroxymethylbilane => Uroporphyrinogen III. Reaction R03165 (hemD), as in step 5 of module M00926.
6. Uroporphyrinogen III => Precorrin 2. 2 S-Adenosyl-L-methionine + Uroporphyrinogen III <=> 2 S-Adenosyl-L-homocysteine + Precorrin 2 (R03194, EC 2.1.1.107). Catalysed by uroporphyrin-III C-methyltransferase: cysG (GGGNBK_11125).
7. Precorrin 2 => Sirohydrochlorin. Reaction R03947.
8. Sirohydrochlorin => Siroheme. Siroheme + 2 H+ <=> Fe2+ + Sirohydrochlorin (R02864, EC 4.99.1.4). Catalysed by sirohydrochlorin ferrochelatase: sirB (GGGNBK_11130).

De novo pyrimidine biosynthesis, glutamine (+ PRPP) => UMP (module M00051, partly present):
1. L-Glutamine => Carbamoyl phosphate. 2 ATP + L-Glutamine + HCO3- + H2O <=> 2 ADP + Orthophosphate + L-Glutamate + Carbamoyl phosphate (R00575, EC 6.3.5.5). Catalysed by carbamoyl-phosphate synthase small subunit: carA (GGGNBK_07460).
2. Carbamoyl phosphate => N-Carbamoyl-L-aspartate. Carbamoyl phosphate + L-Aspartate <=> Orthophosphate + N-Carbamoyl-L-aspartate (R01397, EC 2.1.3.2). Catalysed by aspartate carbamoyltransferase catalytic subunit: pyrB (GGGNBK_07450).
3. N-Carbamoyl-L-aspartate => (S)-Dihydroorotate. Reaction R01993.
4. (S)-Dihydroorotate => Orotate. (S)-Dihydroorotate + NAD+ <=> Orotate + H+ + NADH (R01869, EC 1.3.1.14). Catalysed by dihydroorotate dehydrogenase electron transfer subunit: mcr1 (GGGNBK_07470); dihydroorotate dehydrogenase (NAD+) catalytic subunit: pyrD (GGGNBK_07475).
5. Orotate + 5-Phospho-alpha-D-ribose 1-diphosphate => Orotidine 5'-phosphate. Orotidine 5'-phosphate + Diphosphate <=> Orotate + 5-Phospho-alpha-D-ribose 1-diphosphate (R01870, EC 2.4.2.10). Catalysed by orotate phosphoribosyltransferase: pyrE (GGGNBK_07485).
6. Orotidine 5'-phosphate => UMP. Orotidine 5'-phosphate <=> UMP + CO2 (R00965, EC 4.1.1.23). Catalysed by orotidine-5'-phosphate decarboxylase: pyrF (GGGNBK_07480), pyrF (GGGNBK_09420).

Molybdenum cofactor biosynthesis, GTP => molybdenum cofactor (module M00880, partly present):
1. GTP => (8S)-3',8-Cyclo-7,8-dihydroguanosine 5'-triphosphate. GTP + S-Adenosyl-L-methionine + Reduced acceptor <=> (8S)-3',8-Cyclo-7,8-dihydroguanosine 5'-triphosphate + 5'-Deoxyadenosine + L-Methionine + Acceptor (R09394, EC 4.1.99.22). Catalysed by GTP 3',8-cyclase: moaA (GGGNBK_03095).
2. (8S)-3',8-Cyclo-7,8-dihydroguanosine 5'-triphosphate => Precursor Z. (8S)-3',8-Cyclo-7,8-dihydroguanosine 5'-triphosphate + H2O <=> Precursor Z + Diphosphate (R11372, EC 4.6.1.17). Catalysed by cyclic pyranopterin monophosphate synthase: moaC (GGGNBK_03065).
3. Precursor Z => Molybdopterin. Precursor Z + 2 Thiocarboxy-[sulfur-carrier protein] <=> Molybdopterin + 2 Sulfur-carrier protein (R09395, EC 2.8.1.12). Catalysed by molybdopterin synthase catalytic subunit: moaE (GGGNBK_03080).
4. Molybdopterin => Adenylated molybdopterin. ATP + Molybdopterin <=> Diphosphate + Adenylated molybdopterin (R09726, EC 2.7.7.75). Catalysed by molybdopterin adenylyltransferase: GGGNBK_03060.
5. Adenylated molybdopterin => Molybdoenzyme molybdenum cofactor. Reaction R09735.

Adenine ribonucleotide biosynthesis, IMP => ADP,ATP (module M00049, partly present):
1. IMP => N6-(1,2-Dicarboxyethyl)-AMP. Reaction R01135.
2. N6-(1,2-Dicarboxyethyl)-AMP => AMP. Reaction R01083.
3. AMP => ADP. ATP + AMP <=> 2 ADP (R00127, EC 2.7.4.3). Catalysed by adenylate kinase: adk (GGGNBK_22920).
4. ADP => ATP. ATP + NDP <=> ADP + Nucleoside triphosphate (R00331, EC 2.7.4.6). Catalysed by nucleoside-diphosphate kinase: ndk.

Further reactions:
- Malonyl-[acp] methyl ester => 3-Ketoglutaryl-[acp] methyl ester. Malonyl-[acp] methyl ester + Malonyl-[acyl-carrier protein] <=> 3-Ketoglutaryl-[acp] methyl ester + CO2 + Acyl-carrier protein (R10115, EC 2.3.1.179). Catalysed by 3-oxoacyl-[acyl-carrier-protein] synthase II: fabF (GGGNBK_06580), fabF (GGGNBK_16340).
- Enoylglutaryl-[acp] methyl ester => Glutaryl-[acp] methyl ester. Enoylglutaryl-[acp] methyl ester + NADPH + H+ <=> Glutaryl-[acp] methyl ester + NADP+ (R10118, EC 1.3.1.10). Catalysed by enoyl-[acyl-carrier protein] reductase I: fabI (GGGNBK_17420).
- Glutaryl-[acp] methyl ester => 3-Ketopimeloyl-[acp] methyl ester. Glutaryl-[acp] methyl ester + Malonyl-[acyl-carrier protein] <=> 3-Ketopimeloyl-[acp] methyl ester + CO2 + Acyl-carrier protein (R10119, EC 2.3.1.179). Catalysed by 3-oxoacyl-[acyl-carrier-protein] synthase II: fabF.
- Enoylpimeloyl-[acp] methyl ester => Pimeloyl-[acyl-carrier protein] methyl ester. Enoylpimeloyl-[acp] methyl ester + NADPH + H+ <=> Pimeloyl-[acyl-carrier protein] methyl ester + NADP+ (R10122, EC 1.3.1.10). Catalysed by enoyl-[acyl-carrier protein] reductase I: fabI.
- Adenylyl-[sulfur-carrier protein] => Thiocarboxy-[sulfur-carrier protein]. [Enzyme]-S-sulfanylcysteine + Adenylyl-[sulfur-carrier protein] + Reduced acceptor <=> AMP + Thiocarboxy-[sulfur-carrier protein] + [Enzyme]-cysteine + Acceptor (R07461, EC 2.8.1.4). Catalysed by tRNA uracil 4-sulfurtransferase: thiI (GGGNBK_15830).
- 2-Methoxy-6-all-trans-polyprenyl-1,4-benzoquinol => 5-Methoxy-2-methyl-3-(all-trans-polyprenyl)benzene-1,4-diol. S-Adenosyl-L-methionine + 2-Methoxy-6-all-trans-polyprenyl-1,4-benzoquinol <=> S-Adenosyl-L-homocysteine + 5-Methoxy-2-methyl-3-(all-trans-polyprenyl)benzene-1,4-diol (R09737, EC 2.1.1.201). Catalysed by demethylmenaquinone methyltransferase / 2-methoxy-6-polyprenyl-1,4-benzoquinol methylase: ubiE.
- L-Tryptophan => L-Formylkynurenine. L-Tryptophan + Oxygen <=> L-Formylkynurenine (R00678, EC 1.13.11.11). Catalysed by tryptophan 2,3-dioxygenase: kynA (GGGNBK_00510).
- L-Formylkynurenine => L-Kynurenine. L-Formylkynurenine + H2O <=> Formate + L-Kynurenine (R01959, EC 3.5.1.9). Catalysed by arylformamidase: GGGNBK_17125.
- 3-Hydroxy-L-kynurenine => 3-Hydroxyanthranilate. 3-Hydroxy-L-kynurenine + H2O <=> 3-Hydroxyanthranilate + L-Alanine (R02668, EC 3.7.1.3). Catalysed by kynureninase: kynU (GGGNBK_00520), kynU (GGGNBK_09090).
- Deamino-NAD+ => NAD+. ATP + Deamino-NAD+ + Ammonia <=> AMP + Diphosphate + NAD+ (R00189, EC 6.3.1.5). Catalysed by NAD+ synthase: nadE (GGGNBK_20985).
- 7,8-Dihydroneopterin => 6-(Hydroxymethyl)-7,8-dihydropterin. 7,8-Dihydroneopterin <=> Glycolaldehyde + 6-(Hydroxymethyl)-7,8-dihydropterin (R03504, EC 4.1.2.25). Catalysed by 7,8-dihydroneopterin aldolase/epimerase/oxygenase: folB (GGGNBK_01945).
- 6-(Hydroxymethyl)-7,8-dihydropterin => Dihydropteroate. 6-(Hydroxymethyl)-7,8-dihydropterin + 4-Aminobenzoate <=> Dihydropteroate + H2O (R03066, EC 2.5.1.15). Catalysed by dihydropteroate synthase: folP (GGGNBK_01940).
- 6-Hydroxymethyl-7,8-dihydropterin diphosphate => Dihydropteroate. 6-Hydroxymethyl-7,8-dihydropterin diphosphate + 4-Aminobenzoate <=> Diphosphate + Dihydropteroate (R03067, EC 2.5.1.15). Catalysed by dihydropteroate synthase: folP.
- Thiamin monophosphate => Thiamine. Thiamin monophosphate + H2O <=> Thiamine + Orthophosphate (R02135, EC 3.1.3.1). Catalysed by alkaline phosphatase: phoA (GGGNBK_02495).
- Dethiobiotin => Biotin. Dethiobiotin + Sulfur donor + 2 S-Adenosyl-L-methionine + 2 e- + 2 H+ <=> Biotin + 2 L-Methionine + 2 5'-Deoxyadenosine (R01078, EC 2.8.1.6). Catalysed by biotin synthase: bioB (GGGNBK_00130).
- [Lipoyl-carrier protein E2]-N6-octanoyl-L-lysine => Enzyme N6-(dihydrolipoyl)lysine. [Lipoyl-carrier protein E2]-N6-octanoyl-L-lysine + [Fe-S] cluster scaffold protein carrying a [4Fe-4S]2+ cluster + 2 S-Adenosyl-L-methionine + 2 Reduced [2Fe-2S] ferredoxin + 8 H+ <=> Enzyme N6-(dihydrolipoyl)lysine + [Fe-S] cluster scaffold protein + 2 Hydrogen sulfide + 4 Fe2+ + 2 L-Methionine + 2 5'-Deoxyadenosine + 2 Oxidized [2Fe-2S] ferredoxin (R12423, EC 2.8.1.8). Catalysed by lipoyl synthase: lipA.
- D-Ribose 5-phosphate + D-Glyceraldehyde 3-phosphate + L-Glutamine => Pyridoxal phosphate. D-Ribose 5-phosphate + D-Glyceraldehyde 3-phosphate + L-Glutamine <=> Pyridoxal phosphate + L-Glutamate + 3 H2O + Orthophosphate (R10089, EC 4.3.3.6). Catalysed by pyridoxal 5'-phosphate synthase pdxS subunit: pdxS (GGGNBK_01385).
- 7,8-Dihydroneopterin 3'-triphosphate => 7,8-Dihydroneopterin. 7,8-Dihydroneopterin 3'-triphosphate + 3 H2O <=> 7,8-Dihydroneopterin + 3 Orthophosphate (R04620, EC 3.1.3.1). Catalysed by alkaline phosphatase: phoA.
- Chorismate => 4-Amino-4-deoxychorismate. Chorismate + L-Glutamine <=> 4-Amino-4-deoxychorismate + L-Glutamate (R01716, EC 2.6.1.85). Catalysed by para-aminobenzoate synthetase: pabB (GGGNBK_02575).
- 4-Amino-4-deoxychorismate => 4-Aminobenzoate. 4-Amino-4-deoxychorismate <=> 4-Aminobenzoate + Pyruvate (R05553, EC 4.1.3.38). Catalysed by 4-amino-4-deoxychorismate lyase: pabC (GGGNBK_01935).
- Phylloquinone => Phylloquinol. Phylloquinone + NADH + H+ <=> Phylloquinol + NAD+ (R03816, EC 1.6.5.2). Catalysed by NAD(P)H dehydrogenase (quinone): mdaB (GGGNBK_16325); NAD(P)H dehydrogenase (quinone): wrbA (GGGNBK_00225).
- Heme => Heme O. Heme + H2O + trans,trans-Farnesyl diphosphate <=> Heme O + Diphosphate (R07411, EC 2.5.1.141). Catalysed by heme o synthase: cyoE (GGGNBK_07140), cyoE (GGGNBK_11175).
- Heme O => Heme A. Heme O + H2O + 2 Acceptor <=> Heme A + 2 Reduced acceptor (R07412, EC 1.17.99.9). Catalysed by heme a synthase: ctaA (GGGNBK_07135).
- GTP => 7,8-Dihydroneopterin 3'-triphosphate. GTP + H2O <=> 7,8-Dihydroneopterin 3'-triphosphate + Formate (R00424, EC 3.5.4.16). Catalysed by GTP cyclohydrolase IA: folE (GGGNBK_09920).
- 7,8-Dihydroneopterin 3'-triphosphate => 6-Pyruvoyltetrahydropterin. 7,8-Dihydroneopterin 3'-triphosphate <=> 6-Pyruvoyltetrahydropterin + Triphosphate (R04286, EC 4.2.3.12). Catalysed by 6-pyruvoyltetrahydropterin/6-carboxytetrahydropterin synthase: queD (GGGNBK_13705).
- Menaquinone => Menaquinol. Menaquinone + H+ + NADH <=> Menaquinol + NAD+ (R02964, EC 1.6.5.2). Catalysed by NAD(P)H dehydrogenase (quinone): mdaB; NAD(P)H dehydrogenase (quinone): wrbA.
- NAD+ => NADP+. ATP + NAD+ <=> ADP + NADP+ (R00104, EC 2.7.1.23). Catalysed by NAD+ kinase: nadK (GGGNBK_06680), nadK (GGGNBK_15785).
- 5-(2-Hydroxyethyl)-4-methylthiazole => 4-Methyl-5-(2-phosphooxyethyl)thiazole. ATP + 5-(2-Hydroxyethyl)-4-methylthiazole <=> ADP + 4-Methyl-5-(2-phosphooxyethyl)thiazole (R04448, EC 2.7.1.50). Catalysed by hydroxyethylthiazole kinase: thiM (GGGNBK_00530).
- Enzyme N6-(dihydrolipoyl)lysine <=> Enzyme N6-(lipoyl)lysine. Enzyme N6-(dihydrolipoyl)lysine + NAD+ <=> Enzyme N6-(lipoyl)lysine + NADH + H+ (R07618, EC 1.8.1.4). Catalysed by dihydrolipoyl dehydrogenase: GGGNBK_09465.
- Pyridoxal <=> Pyridoxal phosphate. ATP + Pyridoxal <=> ADP + Pyridoxal phosphate (R00174, EC 2.7.1.35). Catalysed by pyridoxine kinase: thiD (GGGNBK_03445).
- L-Methionine => S-Adenosyl-L-methionine. Orthophosphate + Diphosphate + S-Adenosyl-L-methionine <=> ATP + L-Methionine + H2O (R00177, EC 2.5.1.6). Catalysed by S-adenosylmethionine synthetase: metK (GGGNBK_17745).
- Nicotinate => Nicotinate D-ribonucleotide. Nicotinate D-ribonucleotide + Diphosphate + ADP + Orthophosphate <=> Nicotinate + 5-Phospho-alpha-D-ribose 1-diphosphate + ATP + H2O + H+ (R01724, EC 6.3.4.21). Catalysed by nicotinate phosphoribosyltransferase: pncB (GGGNBK_19355), pncB (GGGNBK_20990).
- Cob(I)alamin => Cobamide coenzyme. ATP + Cob(I)alamin <=> Triphosphate + Cobamide coenzyme (R01492, EC 2.5.1.17). Catalysed by cob(I)alamin adenosyltransferase: pduO.
- Pyridoxine <=> Pyridoxine phosphate. ATP + Pyridoxine <=> ADP + Pyridoxine phosphate (R01909, EC 2.7.1.35). Catalysed by pyridoxine kinase: thiD.
- L-Cysteine => [Enzyme]-S-sulfanylcysteine. [Enzyme]-cysteine + L-Cysteine <=> [Enzyme]-S-sulfanylcysteine + L-Alanine (R07460, EC 2.8.1.7). Catalysed by cysteine desulfurase: nifS (GGGNBK_14400), nifS (GGGNBK_15835).
- Octanoic acid => [Lipoyl-carrier protein E2]-N6-octanoyl-L-lysine. ATP + Octanoic acid + Lipoyl-carrier protein E2 <=> [Lipoyl-carrier protein E2]-N6-octanoyl-L-lysine + AMP + Diphosphate (R12429, EC 6.3.1.20). Catalysed by lipoate---protein ligase: lplA (GGGNBK_06105).

Other genes on the map:
- folK (GGGNBK_01950): 2-amino-4-hydroxy-6-hydroxymethyldihydropteridine diphosphokinase [K00950; EC 2.7.6.3]

Modules complete in this genome:
- Riboflavin biosynthesis, plants and bacteria, GTP => riboflavin/FMN/FAD (M00125)
- Pyrimidine ribonucleotide biosynthesis, UMP => UDP/UTP,CDP/CTP (M00052)
- C1-unit interconversion, prokaryotes (M00140)
- Pantothenate biosynthesis, valine/L-aspartate => pantothenate (M00119)
- Coenzyme A biosynthesis, pantothenate => CoA (M00120)
- Lipoic acid biosynthesis, animals and bacteria, octanoyl-ACP => dihydrolipoyl-H => dihydrolipoyl-E2 (M00883)
- Heme biosynthesis, bacteria, glutamyl-tRNA => coproporphyrin III => heme (M00926)
